AGORA2 Escherichia coli KTE234: Vitamin B6 metabolism
Organism: Escherichia coli KTE234
15 reactions and 20 genes.

- D-Erythrose 4-phosphate + H2O + NAD+ <=> 4-Phospho-D-erythronate + 2 H+ + NADH in the cytosol. Erythrose 4-phosphate dehydrogenase (EC 1.2.1.72), encoded by 1181778.3.2122.peg.
- 4-Phospho-D-erythronate + NAD+ <=> H+ + NADH + 2-Oxo-3-hydroxy-4-phosphobutanoate in the cytosol. Erythronate 4-phosphate (4per) dehydrogenase (EC 1.1.1.290), encoded by 1181778.3.3096_3.peg.
- L-glutamate + 2-Oxo-3-hydroxy-4-phosphobutanoate <=> 2-Oxoglutarate + O-Phospho-4-hydroxy-L-threonine in the cytosol. O-Phospho-4-hydroxy-L-threonine:2-oxoglutarate aminotransferase (EC 2.6.1.52), encoded by 1181778.3.1603.peg.
- H2O + O-Phospho-4-hydroxy-L-threonine => 4-Hydroxy-L-threonine + phosphate in the cytosol. 4-Hydroxy-L-threonine synthase (EC 4.2.3.1), encoded by WP_000781113.1 or A193_RS19640.
- NAD+ + O-Phospho-4-hydroxy-L-threonine <=> 2-Amino-3-oxo-4-phosphonooxybutyrate + H+ + NADH in the cytosol. NAD-dependent threonine 4-phosphate dehydrogenase (EC 1.1.1.262), encoded by 1181778.3.722_6.peg.
- 2-Amino-3-oxo-4-phosphonooxybutyrate + H+ => 3-Amino-2-oxopropyl phosphate + CO2 in the cytosol. 4-hydroxythreonine-4-phosphate dehydrogenase (EC 1.1.1.262), encoded by WP_000241253.1 or A193_RS19405.
- 3-Amino-2-oxopropyl phosphate + 1-deoxy-D-xylulose 5-phosphate => 2 H2O + H+ + Pyridoxine 5-phosphate + phosphate in the cytosol. pyridoxine 5-phosphate synthase (EC 2.6.99.2), encoded by 1181778.3.3387.peg.
- O2 + Pyridoxine 5-phosphate => Hydrogen peroxide + Pyridoxal 5-phosphate in the cytosol. Pyridoxine 5-Phosphate Oxidase (EC 1.4.3.5), encoded by 1181778.3.2364.peg.
- H2O + Pyridoxal 5-phosphate => phosphate + Pyridoxal in the cytosol. Pyridoxal 5-Phosphate Phosphatase (EC 3.1.3.74), encoded by 1181778.3.1389_16.peg.
- ATP + Pyridoxal => ADP + H+ + Pyridoxal 5-phosphate in the cytosol. Pyridoxal Kinase (EC 2.7.1.35), encoded by 1181778.3.2362_11.peg or 1181778.3.3234_11.peg.
- NAD+ + Pyridoxine 5-phosphate => H+ + NADH + Pyridoxal 5-phosphate in the cytosol. pyridoxine 5-phosphate oxidase (anaerboic (EC 1.4.3.5), no gene assigned.
- NAD+ + O-Phospho-4-hydroxy-L-threonine <=> 3-Amino-2-oxopropyl phosphate + CO2 + NADH in the cytosol. 4-(phosphonooxy)threonine:NAD oxidoreductase, encoded by WP_000241253.1 or A193_RS19405.
- ATP + Pyridoxamine => ADP + H+ + Pyridoxamine 5-phosphate in the cytosol. Pyridoxamine Kinase (EC 2.7.1.35), encoded by (WP_000789751.1 or A193_RS11855 or A193_RS07710) or (A193_RS19645 or WP_000241660.1).
- H2O + O2 + Pyridoxamine 5-phosphate => Hydrogen peroxide + Ammonium + Pyridoxal 5-phosphate in the cytosol. Pyridoxamine 5-Phosphate Oxidase (EC 1.4.3.5), encoded by WP_001282310.1 or A193_RS11845.
- ATP + Pyridoxine => ADP + H+ + Pyridoxine 5-phosphate in the cytosol. Pyridoxine Kinase (EC 2.7.1.35), encoded by (WP_000789751.1 or A193_RS07710 or A193_RS11855) or (A193_RS19645 or WP_000241660.1).